Other Amino Acid Metabolism in an organism or community that the file does not name
Subsystem of SRR9275484.asm1 (Gibbons-Lab/2021_microbiome_course_data), a genome-scale metabolic model of an organism or community that the file does not name. It holds 3 reactions and 2 genes.
The model file names no subsystems; reactions are grouped by the subsystem or pathway that their identifiers have in BiGG, VMH, KEGG or MetaCyc, so a group may be only a fragment of its pathway.

reaction | equation | compartment | EC | gene rule | PMID
Amidase | Acetamide + H2O -> Acetate + Ammonium | cytosol | 3.5.1.4 | k141_82_84 | -
Choline dehydrogenase | Choline + NAD+ -> Betaine aldehyde + H+ + NADH | cytosol | 1.1.1.1 | k141_22_69 | -
NH4OH dissociation | H+ + Ammonium hydroxide <-> H2O + Ammonium | cytosol | - | - | -